# Naphthalene degradation - Streptococcus iniae SF1
KEGG pathway sik00626
Organism: Streptococcus iniae SF1 (Prokaryotes > Bacteria > Bacilli > Streptococcus)
The steps and any description are KEGG's general ones. This genome's genes are matched to them by orthology.
Class: Metabolism > Xenobiotics biodegradation and metabolism

[Reactions]
1-Hydroxymethylnaphthalene => 1-Naphthaldehyde. 1-Hydroxymethylnaphthalene + NAD+ <=> 1-Naphthaldehyde + NADH + H+ (R06917, EC 1.1.1.1). Catalysed by acetaldehyde dehydrogenase / alcohol dehydrogenase: K710_0073, K710_0228; alcohol dehydrogenase, propanol-preferring: K710_0123.
(2-Naphthyl)methanol => 2-Naphthaldehyde. (2-Naphthyl)methanol + NAD+ <=> 2-Naphthaldehyde + NADH + H+ (R06927, EC 1.1.1.1). Catalysed by acetaldehyde dehydrogenase / alcohol dehydrogenase: K710_0073, K710_0228; alcohol dehydrogenase, propanol-preferring: K710_0123.
